Core_model_1_0_0_alpha (Subasree514/Flux_Simulations): Gluconeogenesis
Organism: an organism or community that the file does not name
23 reactions.

- L-Malate + NAD -> CARBON-DIOXIDE + Pyruvate + NADH in the mitochondrion. MALIC-NAD-RXN:Malate dehydrogenase (oxaloacetate decarboxylating) (EC 1.1.1.38), no gene assigned.
- 3-Phosphoglycerate <-> 2-PG in the cytoplasm. 3PGAREARR-RXN:Phosphoglycerate mutase (EC 5.4.2.1), no gene assigned.
- 2-PG <-> H2O + PHOSPHO-ENOL-PYRUVATE in the cytoplasm. 2PGADEHYDRAT-RXN:Phosphopyruvate hydratase (EC 4.2.1.11), no gene assigned.
- H2CO3 + PHOSPHO-ENOL-PYRUVATE -> Pi + OXALACETIC_ACID in the cytoplasm. PEPCARBOX-RXN:Phosphoenolpyruvate carboxylase (EC 4.1.1.31), no gene assigned.
- L-Malate + NAD <-> H+ + NADH + OXALACETIC_ACID in the cytoplasm. MALATE-DEH-RXN:Malate dehydrogenase (EC 1.1.1.37), no gene assigned.
- ATP + OXALACETIC_ACID -> PHOSPHO-ENOL-PYRUVATE + CARBON-DIOXIDE + ADP in the cytoplasm. PEPCARBOXYKIN-RXN:Phosphoenolpyruvate carboxykinase (ATP) (EC 4.1.1.49), no gene assigned.
- 3-Phosphoglycerate <-> 2-PG in the plastid. 3PGAREARR-RXN:Phosphoglycerate mutase (EC 5.4.2.1), no gene assigned.
- 2-PG <-> H2O + PHOSPHO-ENOL-PYRUVATE in the plastid. 2PGADEHYDRAT-RXN:Phosphopyruvate hydratase (EC 4.2.1.11), no gene assigned.
- FRUCTOSE-16-DIPHOSPHATE <-> DIHYDROXY-ACETONE-PHOSPHATE + Glyceraldehyde3-phosphate in the cytoplasm. F16ALDOLASE-RXN:Fructose-bisphosphate aldolase (EC 4.1.2.13), no gene assigned.
- Glyceraldehyde3-phosphate + Pi + NAD <-> H+ + NADH + 1,3-Bisphospho-D-glycerate in the cytoplasm. GAPOXNPHOSPHN-RXN:Glyceraldehyde 3-phosphate dehydrogenase (phosphorylating) (EC 1.2.1.12), no gene assigned.
- 3-Phosphoglycerate + ATP <-> ADP + 1,3-Bisphospho-D-glycerate in the cytoplasm. PHOSGLYPHOS-RXN:Phosphoglycerate kinase (EC 2.7.2.3), no gene assigned.
- FRUCTOSE-16-DIPHOSPHATE <-> Glyceraldehyde3-phosphate + DIHYDROXY-ACETONE-PHOSPHATE in the plastid. F16ALDOLASE-RXN:Fructose-bisphosphate aldolase (EC 4.1.2.13), no gene assigned.
- Glyceraldehyde3-phosphate + Pi + NAD <-> H+ + NADH + 1,3-Bisphospho-D-glycerate in the plastid. GAPOXNPHOSPHN-RXN:Glyceraldehyde 3-phosphate dehydrogenase (phosphorylating) (EC 1.2.1.12), no gene assigned.
- ATP + 3-Phosphoglycerate <-> 1,3-Bisphospho-D-glycerate + ADP in the plastid. PHOSGLYPHOS-RXN:Phosphoglycerate kinase (EC 2.7.2.3), no gene assigned.
- FRUCTOSE-16-DIPHOSPHATE + H2O -> FRUCTOSE-6P + Pi in the cytoplasm. F16BDEPHOS-RXN:Fructose-bisphosphatase (EC 3.1.3.11), no gene assigned.
- GLC-6-P <-> FRUCTOSE-6P in the cytoplasm. PGLUCISOM-RXN:Glucose-6-phosphate isomerase (EC 5.3.1.9), no gene assigned.
- FRUCTOSE-16-DIPHOSPHATE + H2O -> Pi + FRUCTOSE-6P in the plastid. F16BDEPHOS-RXN:Fructose-bisphosphatase (EC 3.1.3.11), no gene assigned.
- GLC-6-P <-> FRUCTOSE-6P in the plastid. PGLUCISOM-RXN:Glucose-6-phosphate isomerase (EC 5.3.1.9), no gene assigned.
- L-Malate + NAD <-> OXALACETIC_ACID + H+ + NADH in the mitochondrion. MALATE-DEH-RXN:Malate dehydrogenase (EC 1.1.1.37), no gene assigned.
- L-Malate + NAD <-> H+ + NADH + OXALACETIC_ACID in the plastid. MALATE-DEH-RXN:Malate dehydrogenase (EC 1.1.1.37), no gene assigned.
- L-Malate + NAD <-> H+ + NADH + OXALACETIC_ACID in the peroxisome. MALATE-DEH-RXN:Malate dehydrogenase (EC 1.1.1.37), no gene assigned.
- L-Malate + NADP -> NADPH + CARBON-DIOXIDE + Pyruvate in the cytoplasm. MALIC-NADP-RXN:Malate dehydrogenase (oxaloacetate decarboxylating) (NADP+) (EC 1.1.1.40), no gene assigned.
- L-Malate + NADP -> Pyruvate + CARBON-DIOXIDE + NADPH in the plastid. MALIC-NADP-RXN:Malate dehydrogenase (oxaloacetate decarboxylating) (NADP+) (EC 1.1.1.40), no gene assigned.